Acacae.tcds.top4.gramPosN.cim8.manual (NoraBeier/cAAMsGEMs_of_SIHUMIx): genome-scale metabolic model of an organism or community that the file does not name
File Acacae.tcds.top4.gramPosN.cim8.manual.xml.gz in the GitHub repository NoraBeier/cAAMsGEMs_of_SIHUMIx.
Description: This model was built with CarveMe version 1.5.1

The model has 1486 reactions, 1050 metabolites and 792 genes. Metabolites by compartment: cytosol 750, extracellular space 156, periplasm 144.
The model file names no subsystems; reactions are grouped by the subsystem or pathway that their identifiers have in BiGG, VMH, KEGG or MetaCyc, so a group may be only a fragment of its pathway.

Subsystems (reactions, genes):
- Exchange and demand reactions: 157, 0
- Glycerophospholipid metabolism: 112, 13
- Transport, Inner Membrane: 103, 42
- Cofactor and Prosthetic Group Biosynthesis: 102, 82
- Transport: 90, 120
- Nucleotide Salvage Pathway: 86, 78
- Alternate Carbon Metabolism: 85, 111
- Transport, extracellular: 43, 39
- Transport, Outer Membrane Porin: 42, 1
- Cell Envelope Biosynthesis: 31, 17
- Arginine and proline metabolism: 26, 17
- Glycolysis / Gluconeogenesis: 23, 33
- Murein Recycling: 21, 2
- Purine and Pyrimidine Biosynthesis: 20, 23
- Tyrosine, Tryptophan, and Phenylalanine Metabolism: 20, 26
- Valine, leucine, and isoleucine metabolism: 19, 17
- Pyrimidine metabolism: 19, 6
- Inorganic Ion Transport and Metabolism: 19, 16
- Butanoate metabolism: 17, 16
- Methionine Metabolism: 17, 14
- Pyruvate metabolism: 13, 23
- Lipids: 13, 4
- Pentose phosphate pathway: 13, 24
- Membrane Lipid Metabolism: 12, 9
- Threonine and Lysine Metabolism: 11, 13
- ATP-driven transport: 11, 12
- Glycine and Serine Metabolism: 10, 18
- Reactions with no subsystem: 10, 8
- Transport, Outer Membrane: 9, 0
- Amino Acid Metabolism: 9, 7
- Histidine metabolism: 9, 10
- Folate Metabolism: 9, 7
- Fatty acid synthesis: 9, 3
- Citric Acid Cycle: 8, 8
- Transport of unknown mechanism: 8, 0
- Alternate Carbon and Nitrogen source, Amines and Polyamines Metabolism: 8, 4
- Xenobiotic tolerance: 8, 2
- Cell wall: 8, 1
- Nucleotide Metabolism: 7, 5
- Purine metabolism: 7, 4
- Cofactor and Prosthetic Group Metabolism: 7, 8
- Central Metabolism: 6, 6
- Fatty Acid Metabolism: 6, 1
- PHAs Metabolism: 6, 1
- Oxidative Phosphorylation: 6, 8
- Iron uptake and metabolism: 6, 1
- Secondary transporters: 6, 4
- Valine, leucine and isoleucine degradation: 6, 4
- Murein Biosynthesis: 6, 4
- Metabolite Repair: 6, 1
- Starch and sucrose metabolism: 5, 5
- Fatty Acid Degradation: 5, 3
- Cysteine Metabolism: 5, 7
- Lysine metabolism: 5, 1
- Fructose and mannose metabolism: 5, 11
- PEP-dependent transporter: 5, 11
- Galactose metabolism: 5, 4
- Pyrimidine catabolism: 5, 4
- Glutamate metabolism: 5, 8
- Carbohydrate Metabolism: 4, 4
- Alanine and Aspartate Metabolism: 4, 5
- Sulfur metabolism: 4, 2
- Nitrogen metabolism: 4, 1
- Carbohydrates and related molecules: 4, 5
- Glycine, serine and threonine metabolism: 4, 3
- Methylglyoxal Metabolism: 3, 2
- Riboflavin metabolism: 3, 3
- Lysine biosynthesis: 3, 2
- Nucleotides: 3, 2
- Stickland Reaction: 3, 1
- Glycerolipid metabolism: 3, 4
- Vitamin B12 and protoheme metabolism: 3, 1
- Aromatic Compound degradation: 3, 0
- Redox Metabolism: 3, 1
- Terpenoid backbone biosynthesis: 3, 2
- Anaplerotic Reactions: 3, 2
- Alternate Carbon: 2, 1
- Transport, ABC system: 2, 1
- Ubiquinone and other terpenoid-quinone biosynthesis: 2, 0
- Vitamins & Cofactor Biosynthesis: 2, 0
- Vitamins and Cofactor Biosynthesis: 2, 1
- Selenoamino acid metabolism: 2, 0
- aminophosphonate metabolism: 2, 1
- Other Amino Acid Metabolism: 2, 3
- Phenylalanine, tyrosine and tryptophan biosynthesis: 2, 2
- Nicotinate and nicotinamide metabolism: 2, 1
- Energy Metabolism: 2, 2
- Folate biosynthesis: 2, 2
- Teichoic acid biosynthesis: 2, 1
- Glyoxylate Metabolism: 2, 2
- Glyoxylate and dicarboxylate metabolism: 2, 2
- Amino acids and related molecules: 2, 2
- Amino acid metabolism: Valine, Leucine and Isoleucine biosynthesis: 2, 1
- Lipid Metabolism: 2, 1
- Oxidoreduction of electron transfer metabolites: 2, 2
- Biomass and maintenance functions: 2, 2
- TCA cycle: 2, 3
- Gluconeogenesis: 2, 0
- Phosphonate and phosphate metabolism: 2, 1
- Pantothenate and CoA biosynthesis: 1, 1
- Urea cycle and metabolism of amino groups: 1, 0
- Cofactor and Prosthetic Group Biosynthesis, Thiamine Metabolism: 1, 0
- Alternate Carbon, Butanediol Metabolism: 1, 2
- IMP Biosynthesis: 1, 1
- 1 2 Propanediol Catabolism: 1, 1
- beta-Alanine metabolism: 1, 0
- Alternate Carbon and Nitrogen source, Nucleotide Metabolism: 1, 1
- Lysine degradation: 1, 1
- Other function: 1, 1
- Inositol Metabolism: 1, 1
- Alternate Carbon and Nitrogen source, D Amino acids Metabolism: 1, 0
- Formaldehyde Metabolism: 1, 0
- One carbon pool by folate: 1, 0
- Cholesterol metabolism: 1, 1
- Glutathione metabolism: 1, 0
- Fatty acid elongation: 1, 3
- Membrane Metabolism: 1, 1
- Propanoate metabolism: 1, 0
- NAD Metabolism: 1, 1
- Other: 1, 0
- ORN transport: 1, 1
- CoA Biosynthesis: 1, 1
- Raffinose Metabolism: 1, 1
- ROS Detoxification: 1, 1
- Glycogen and sucrose metabolism: 1, 0
- Aminosugar metabolism: 1, 0
- Amino sugar and nucleotide sugar metabolism: 1, 1
- Nucleotides and nucleic acids: 1, 0
- Channel-type facilitator: 1, 3
- Fatty acid activation: 1, 0
- Complex Alcohol Metabolism: 1, 0
- arsenate detoxification II: 1, 0

Biomass reaction Biomass reaction: 0.000223 10-Formyltetrahydrofolate + 0.513689 L-Alanine + 0.000223 S-Adenosyl-L-methionine + 0.295792 L-Arginine + 0.241055 L-Asparagine + 0.241055 L-Aspartate + 54.1248 ATP + 0.005205 Calcium + 0.005205 Chloride + 0.000576 Coenzyme A + 0.0001 Co2+ + 0.133508 CTP + 0.000709 Copper + 0.09158 L-Cysteine + 0.026166 DATP + 0.027017 DCTP + 0.027017 DGTP + 0.026166 DTTP + 0.000223 Flavin adenine dinucleotide oxidized + 0.006715 Fe2+ + 0.007808 Iron (Fe3+) + 0.26316 L-Glutamine + 0.26316 L-Glutamate + 0.612638 Glycine + 0.001 Glycerol teichoic acid n45 unlinked unsubstituted + 0.001 Glycerol teichoic acid n45 unlinked D ala substituted + 0.001 Glycerol teichoic acid n45 unlinked glucose substituted + 0.215096 GTP + 48.6015 H2O + 0.094738 L-Histidine + 0.290529 L-Isoleucine + 0.195193 Potassium + 0.450531 L-Leucine + 5e-05 Lipoteichoic acid n24 linked glucose substituted + 5e-05 Lipoteichoic acid n24 linked N acetyl D glucosamine + 5e-05 Lipoteichoic acid n24 linked D alanine substituted + 5e-05 Lipoteichoic acid n24 linked unsubstituted + 0.343161 L-Lysine + 0.153686 L-Methionine + 0.008675 Magnesium + 0.000223 5,10-Methylenetetrahydrofolate + 0.000691 Manganese + 0.0001 Menaquinol 8 + 0.001831 Nicotinamide adenine dinucleotide + 0.000447 Nicotinamide adenine dinucleotide phosphate + 0.01 Peptidoglycan subunit of Bacillus subtilis + 0.185265 L-Phenylalanine + 0.221055 L-Proline + 0.000223 Pyridoxal 5'-phosphate + 0.000223 Riboflavin + 0.215792 L-Serine + 0.004338 Sulfate + 0.000223 5,6,7,8-Tetrahydrofolate + 0.000223 Thiamine diphosphate + 0.253687 L-Threonine + 0.056843 L-Tryptophan + 0.137896 L-Tyrosine + 0.144104 UTP + 0.423162 L-Valine + 0.000341 Zinc + 2e-06 Biotin => 53.95 ADP + 53.95 H+ + 53.9457 Phosphate + 0.773903 Diphosphate + 0.000223 FMN